Burkholderia.gladioli_1_model (LanCong07/maize): Alternate Carbon and Nitrogen source, Amines and Polyamines Metabolism
Organism: Burkholderia gladioli
3 reactions and 2 genes.
The model file names no subsystems; reactions are grouped by the subsystem or pathway that their identifiers have in BiGG, VMH, KEGG or MetaCyc, so a group may be only a fragment of its pathway.

1. Glycine betaine demethylase (GBDM)
   Glycine betaine + H2O + O2 => N,N-Dimethylglycine + Formaldehyde + Hydrogen peroxide  (cytosol)
   Genes: bin1_fa_29

2. Dimethylglycine dehydrogenase (DMGDH2)
   N,N-Dimethylglycine + H2O + NAD+ <=> Formaldehyde + H+ + NADH + Sarcosine  (cytosol)

3. Sarcosine oxidase  tetrahydrofolate dependent (SARCOX2)
   O2 + Sarcosine + 5,6,7,8-Tetrahydrofolate => Glycine + Hydrogen peroxide + 5,10-Methylenetetrahydrofolate  (cytosol)
   Genes: bin1_fa_56